Cardiolipin Biosynthesis CL(8:0/12:0/i-14:0/i-15:0) (SMP0305278)

Organism: Mus musculus
Category: Metabolite Pathway / Metabolic

Reactions among these elements
1. Dihydroxyacetone phosphate + NADH => Glycerol 3-phosphate + NAD; catalysed by Glycerol-3-phosphate dehydrogenase [NAD(+)], cytoplasmic (Gpd1)
2. Octanoyl-CoA + Glycerol 3-phosphate => Coenzyme A + LysoPA(8:0/0:0); catalysed by Glycerol-3-phosphate acyltransferase (Gpam)
3. LysoPA(8:0/0:0) + Lauroyl-CoA => Coenzyme A + PA(8:0/12:0); catalysed by 1-Acyl-sn-glycerol-3-phosphate acyltransferase epsilon

Proteins
Glycerol-3-phosphate dehydrogenase [NAD(+)], cytoplasmic (Gpd1, P13707); Glycerol-3-phosphate dehydrogenase [NAD(+)], cytoplasmic (Gpd1, Q5DTS5); 1-Acyl-sn-glycerol-3-phosphate acyltransferase epsilon (Agpat5, Q9D1E8); 1-acyl-sn-glycerol-3-phosphate acyltransferase epsilon (Agpat5, Q8CGN6); Phosphatidate cytidylyltransferase 2 (Cds2, Q99L43); Phosphatidate cytidylyltransferase 2 (Cds2, Q6NSU1); CDP-diacylglycerol--glycerol-3-phosphate 3-phosphatidyltransferase, mitochondrial (Pgs1, Q8BHF7); CDP-diacylglycerol--glycerol-3-phosphate 3-phosphatidyltransferase, mitochondrial (Pgs1, Q8R4R7); Phosphatidylglycerophosphatase and protein-tyrosine phosphatase 1 (Ptpmt1, Q66GT5); Phosphatidylglycerophosphatase and protein-tyrosine phosphatase 1 (Ptpmt1, Q9D622); Glycerol-3-phosphate acyltransferase; Cardiolipin synthase

Genes in the diagram
Gpam, Crls1

Metabolites
CDP-DG(i-14:0/i-15:0); Coenzyme A; Cytidine monophosphate; Cytidine triphosphate; Dihydroxyacetone phosphate; Glycerol 3-phosphate; Hydrogen Ion; Lauroyl-CoA; LysoPA(8:0/0:0); NAD; NADH; Octanoyl-CoA; PA(8:0/12:0); PG(16:0/16:0); Phosphate; Pyrophosphate; Water

Description
Cardiolipin (CL) is an important component of the inner mitochondrial membrane where it constitutes about 20% of the total lipid composition. It is essential for the optimal function of numerous enzymes that are involved in mitochondrial energy metabolism (Wikipedia). Cardiolipin biosynthesis occurs mainly in the mitochondria, but there also exists an alternative synthesis route for CDP-diacylglycerol that takes place in the endoplasmic reticulum. This second route may supplement this pathway. All membrane-localized enzymes are coloured dark green in the image. First, dihydroxyacetone phosphate (or glycerone phosphate) from glycolysis is used by the cytosolic enzyme glycerol-3-phosphate dehydrogenase [NAD(+)] to synthesize sn-glycerol 3-phosphate. Second, the mitochondrial outer membrane enzyme glycerol-3-phosphate acyltransferase esterifies an acyl-group to the sn-1 position of sn-glycerol 3-phosphate to form 1-acyl-sn-glycerol 3-phosphate (lysophosphatidic acid or LPA). Third, the enzyme 1-acyl-sn-glycerol-3-phosphate acyltransferase converts LPA into phosphatidic acid (PA or 1,2-diacyl-sn-glycerol 3-phosphate) by esterifying an acyl-group to the sn-2 position of the glycerol backbone. PA is then transferred to the inner mitochondrial membrane to continue cardiolipin synthesis. Fourth, magnesium-dependent phosphatidate cytidylyltransferase catalyzes the conversion of PA into CDP-diacylglycerol. Fifth, CDP-diacylglycerol--glycerol-3-phosphate 3-phosphatidyltransferase synthesizes phosphatidylglycerophosphate (PGP). Sixth, phosphatidylglycerophosphatase and protein-tyrosine phosphatase dephosphorylates PGP to form phosphatidylglycerol (PG). Last, cardiolipin synthase catalyzes the synthesis of cardiolipin by transferring a phosphatidyl group from a second CDP-diacylglycerol to PG. It requires a divalent metal cation cofactor.

References
PMID 3027100, PMID 3755721, PMID 3015943, PMID 1721057, PMID 16682971, PMID 16141072